One subsystem of KBase model GCF_000013005.1, a genome-scale metabolic model of Erythrobacter litoralis HTCC2594: 31 reactions and 27 genes.
The model file names no subsystems; reactions are grouped by the subsystem or pathway that their identifiers have in BiGG, VMH, KEGG or MetaCyc, so a group may be only a fragment of its pathway.

- ATP + CMP + H+ ⇌ ADP + CDP in the cytosol. ATP:CMP phosphotransferase (EC 2.7.4.14, 2.7.4.25), encoded by EL2594_RS07425.
- CDP + trdrd → H2O + dCDP + trdox in the cytosol. 2'-Deoxycytidine diphosphate:oxidized-thioredoxin 2'-oxidoreductase (EC 1.17.4.1), encoded by EL2594_RS11425 or EL2594_RS11455.
- ATP + dCDP ⇌ ADP + dCTP in the cytosol. ATP:dCDP phosphotransferase (EC 2.7.4.6), encoded by EL2594_RS08770.
- H2O + H+ + dCTP → NH3 + dUTP in the cytosol. dCTP aminohydrolase (EC 3.5.4.13), encoded by EL2594_RS11295.
- ATP + dUDP ⇌ ADP + dUTP in the cytosol. ATP:dUDP phosphotransferase (EC 2.7.4.6), encoded by EL2594_RS08770.
- H2O + dUTP → PPi + 2 H+ + dUMP in the cytosol. dUTP nucleotidohydrolase (EC 3.6.1.19, 3.6.1.23), encoded by EL2594_RS10390.
- ATP + Deoxyuridine ⇌ ADP + H+ + dUMP in the cytosol. ATP:deoxyuridine 5'-phosphotransferase (EC 2.7.1.21), encoded by EL2594_RS03440.
- H2O + dUMP → Phosphate + Deoxyuridine in the cytosol. 2'-Deoxyuridine 5'-monophosphate phosphohydrolase (EC 3.1.3.5), encoded by EL2594_RS00620.
- 5-10-Methylenetetrahydrofolate + dUMP → dTMP + Dihydrofolate in the cytosol. 5,10-Methylenetetrahydrofolate:dUMP C-methyltransferase (EC 2.1.1.45), encoded by EL2594_RS05090.
- ATP + Thymidine ⇌ ADP + H+ + dTMP in the cytosol. ATP:thymidine 5'-phosphotransferase (EC 2.7.1.21), encoded by EL2594_RS03440.
- ATP + H+ + dTMP ⇌ ADP + dTDP in the cytosol. ATP:dTMP phosphotransferase (EC 2.7.4.12, 2.7.4.13, 2.7.4.9), encoded by EL2594_RS06160.
- ATP + dTDP ⇌ ADP + TTP in the cytosol. ATP:dTDP phosphotransferase (EC 2.7.4.6), encoded by EL2594_RS08770.
- ATP + H+ + dCMP ⇌ ADP + dCDP in the cytosol. ATP:dCMP phosphotransferase (EC 2.7.4.14, 2.7.4.25), encoded by EL2594_RS07425.
- NADPH + H+ + trdox ⇌ NADP + trdrd in the cytosol. NADPH:oxidized-thioredoxin oxidoreductase (EC 1.6.4.5, 1.8.1.9), encoded by EL2594_RS02125 and EL2594_RS04645.
- UDP + trdrd → H2O + dUDP + trdox in the cytosol. 2'-Deoxyuridine 5'-diphosphate:oxidized-thioredoxin 2'-oxidoreductase (EC 1.17.4.1), encoded by EL2594_RS11425 or EL2594_RS11455.
- ATP + CDP ⇌ ADP + CTP in the cytosol. ATP:CDP phosphotransferase (EC 2.7.4.6), encoded by EL2594_RS08770.
- ATP + NH3 + UTP ⇌ ADP + Phosphate + CTP + 2 H+ in the cytosol. UTP:ammonia ligase(ADP-forming) (EC 6.3.4.2), encoded by EL2594_RS06405.
- H2O + CTP + H+ → NH3 + UTP in the cytosol. CTP aminohydrolase (EC 3.5.4.13), encoded by EL2594_RS11295.
- H2O + ATP + L-Glutamine + UTP → ADP + Phosphate + L-Glutamate + CTP + 2 H+ in the cytosol. UTP:L-glutamine amido-ligase (ADP-forming) (EC 6.3.4.2), encoded by EL2594_RS06405.
- ATP + UDP ⇌ ADP + UTP in the cytosol. ATP:UDP phosphotransferase (EC 2.7.4.6), encoded by EL2594_RS08770.
- PRPP + Orotate → PPi + H+ + Orotidylic acid in the cytosol. Orotidine-5'-phosphate:diphosphate phospho-alpha-D-ribosyl-transferase (EC 2.4.2.10), encoded by EL2594_RS02685.
- H+ + Orotidylic acid → CO2 + UMP in the cytosol. orotidine-5'-phosphate carboxy-lyase (UMP-forming) (EC 4.1.1.23), encoded by EL2594_RS07495.
- ATP + H+ + UMP → ADP + UDP in the cytosol. ATP:UMP phosphotransferase (EC 2.7.4.14, 2.7.4.22, 2.7.4.4), no gene assigned.
- H2O + S-Dihydroorotate ⇌ H+ + N-Carbamoyl-L-aspartate in the cytosol. (S)-Dihydroorotate amidohydrolase (EC 3.5.2.3), encoded by EL2594_RS02815 and EL2594_RS01025.
- ITP + Cytidine ⇌ CMP + H+ + IDP in the cytosol. ITP:cytidine 5'-phosphotransferase (EC 2.7.1.48), encoded by EL2594_RS07425.
- Uracil + ribose-5-phosphate → H2O + Pseudouridine 5'-phosphate in the cytosol. uracil hydro-lyase (adding D-ribose 5-phosphate;pseudouridine-5'-phosphate-forming) (EC 3.2.-.-, 4.2.1.70), encoded by (EL2594_RS03475 and EL2594_RS02035) or (EL2594_RS07540 and EL2594_RS01340 and EL2594_RS01175).
- H2O + UppppU → UTP + H+ + UMP in the cytosol. P1,P4-bis(5'-uridyl)-tetraphosphate uridylohydrolase (EC 3.6.1.17), encoded by EL2594_RS09410.
- H2O + 2 ATP + L-Glutamine + H2CO3 → 2 ADP + Phosphate + L-Glutamate + 2 H+ + Carbamoylphosphate in the cytosol. hydrogen-carbonate:L-glutamine amido-ligase (ADP-forming, carbamate-phosphorylating) (EC 6.3.5.5), encoded by EL2594_RS05630 and EL2594_RS05635.
- L-Aspartate + Carbamoylphosphate → Phosphate + H+ + N-Carbamoyl-L-aspartate in the cytosol. Carbamoyl-phosphate:L-aspartate carbamoyltransferase (EC 2.1.3.2), encoded by EL2594_RS01020.
- H2O + H+ + Deoxycytidine → NH3 + Deoxyuridine in the cytosol. Deoxycytidine aminohydrolase (EC 3.5.4.14, 3.5.4.5), encoded by EL2594_RS10765.
- H2O + H+ + Cytidine → NH3 + Uridine in the cytosol. Cytidine aminohydrolase (EC 3.5.4.5), encoded by EL2594_RS10765.

Genes: EL2594_RS07425, EL2594_RS08770, EL2594_RS07495, EL2594_RS02685, EL2594_RS02815, EL2594_RS01025, EL2594_RS03440, EL2594_RS03475, EL2594_RS02035, EL2594_RS07540, EL2594_RS01340, EL2594_RS01175, EL2594_RS06405, EL2594_RS01020, EL2594_RS09410, EL2594_RS11295, EL2594_RS05630, EL2594_RS05635, EL2594_RS10765, EL2594_RS11425, EL2594_RS11455, EL2594_RS00620, EL2594_RS10390, EL2594_RS06160, EL2594_RS02125, EL2594_RS04645, EL2594_RS05090

Subsystem: Pyrimidine metabolism